Mus musculus (SchroederLabWSU/ecMMU1868-TPS): Glutathione metabolism
Organism: Mus musculus
58 reactions and 20 genes.

- L-Cysteinylglycine + H2O => L-Cysteine + Glycine in the cytoplasm. Alanyl aminopeptidase (cys-gly) (EC 3.4.11.1, 3.4.11.2, 3.4.11.23, 3.4.13.-, 3.4.13.18), encoded by Anpep. Rhea 28783, 28784; KEGG R00899; MetaNetX MNXR95828.
- ATP + L-Cysteine + L-Glutamate => ADP + Gamma-L-Glutamyl-L-Cysteine + H+ + Orthophosphate in the cytoplasm. Gamma-glutamylcysteine synthetase (EC 6.3.2.2), encoded by Gclc and Gclm. Rhea 13285, 13286; KEGG R00894; MetaNetX MNXR100074.
- ATP + Gamma-L-Glutamyl-L-Cysteine + Glycine => ADP + Reduced Glutathione + H+ + Orthophosphate in the cytoplasm. Glutathione synthetase (EC 6.3.2.3), encoded by Gss. Rhea 13557, 13558; KEGG R00497; MetaNetX MNXR100450.
- 2 Reduced Glutathione + NAD+ => Glutathione Disulfide (Oxidized Glutathione) + H+ + NADH in the cytoplasm. Glutathione-disulfide reductase (reversible) (EC 1.8.1.7), encoded by Gsr. KEGG R00094; MetaNetX MNXR100097.
- Glutathione Disulfide (Oxidized Glutathione) + H+ + NADH => 2 Reduced Glutathione + NAD+ in the cytoplasm. Glutathione-disulfide reductase (EC 1.8.1.7), encoded by Gsr. KEGG R00094; MetaNetX MNXR100097.
- 2 Reduced Glutathione + Hydrogen Peroxide => Glutathione Disulfide (Oxidized Glutathione) + 2 H2O in the cytoplasm. Glutathione peridoxase (EC 1.11.1.9), encoded by Prdx2. Rhea 16833, 16834; KEGG R00274; MetaNetX MNXR100446.
- 2 Reduced Glutathione + Hydrogen Peroxide => Glutathione Disulfide (Oxidized Glutathione) + 2 H2O in the cytoplasm. Glutathione peridoxase (EC 1.11.1.9), encoded by Prdx1. Rhea 16833, 16834; KEGG R00274; MetaNetX MNXR100446.
- 2 Reduced Glutathione + Hydrogen Peroxide => Glutathione Disulfide (Oxidized Glutathione) + 2 H2O in the cytoplasm. Glutathione peridoxase (EC 1.11.1.9), encoded by Gpx2. Rhea 16833, 16834; KEGG R00274; MetaNetX MNXR100446.
- 2 Reduced Glutathione + Hydrogen Peroxide => Glutathione Disulfide (Oxidized Glutathione) + 2 H2O in the cytoplasm. Glutathione peridoxase (EC 1.11.1.9), encoded by Gpx1. Rhea 16833, 16834; KEGG R00274; MetaNetX MNXR100446.
- 2 Reduced Glutathione + Hydrogen Peroxide => Glutathione Disulfide (Oxidized Glutathione) + 2 H2O in the cytoplasm. Glutathione peridoxase (EC 1.11.1.9), encoded by Gpx4. Rhea 16833, 16834; KEGG R00274; MetaNetX MNXR100446.
- Reduced Glutathione + H2O => L-Cysteinylglycine + L-Glutamate in the cytoplasm. Glutathione hydralase (periplasmic) (EC 3.4.19.13), encoded by Ggt5. Rhea 28807, 28808; KEGG R00494; MetaNetX MNXR100136.
- L-Cysteinylglycine + L-Glutamate => Reduced Glutathione + H2O in the cytoplasm. Glutathione hydralase (periplasmic) (reversible) (EC 3.4.19.13), encoded by Ggt5. Rhea 28807, 28808; KEGG R00494; MetaNetX MNXR100136.
- Reduced Glutathione + H2O => L-Cysteinylglycine + L-Glutamate in the cytoplasm. Glutathione hydralase (periplasmic) (EC 3.4.19.13), encoded by Ggt1. Rhea 28807, 28808; KEGG R00494; MetaNetX MNXR100136.
- L-Cysteinylglycine + L-Glutamate => Reduced Glutathione + H2O in the cytoplasm. Glutathione hydralase (periplasmic) (reversible) (EC 3.4.19.13), encoded by Ggt1. Rhea 28807, 28808; KEGG R00494; MetaNetX MNXR100136.
- Reduced Glutathione + H2O => L-Cysteinylglycine + L-Glutamate in the cytoplasm. Glutathione hydralase (periplasmic) (EC 3.4.19.13), encoded by Ggt7. Rhea 28807, 28808; KEGG R00494; MetaNetX MNXR100136.
- L-Cysteinylglycine + L-Glutamate => Reduced Glutathione + H2O in the cytoplasm. Glutathione hydralase (periplasmic) (reversible) (EC 3.4.19.13), encoded by Ggt7. Rhea 28807, 28808; KEGG R00494; MetaNetX MNXR100136.
- Reduced Glutathione + H2O => L-Cysteinylglycine + L-Glutamate in the cytoplasm. Glutathione hydralase (periplasmic) (EC 3.4.19.13), encoded by Ggt6. Rhea 28807, 28808; KEGG R00494; MetaNetX MNXR100136.
- L-Cysteinylglycine + L-Glutamate => Reduced Glutathione + H2O in the cytoplasm. Glutathione hydralase (periplasmic) (reversible) (EC 3.4.19.13), encoded by Ggt6. Rhea 28807, 28808; KEGG R00494; MetaNetX MNXR100136.
- Reduced Glutathione + H2O => L-Cysteinylglycine + L-Glutamate in the cytoplasm. Glutathione hydralase (periplasmic) (EC 3.4.19.13), encoded by Ggt5. Rhea 28807, 28808; KEGG R00494; MetaNetX MNXR100136.
- L-Cysteinylglycine + L-Glutamate => Reduced Glutathione + H2O in the cytoplasm. Glutathione hydralase (periplasmic) (reversible) (EC 3.4.19.13), encoded by Ggt5. Rhea 28807, 28808; KEGG R00494; MetaNetX MNXR100136.
- Reduced Glutathione + H2O => L-Cysteinylglycine + L-Glutamate in the cytoplasm. Glutathione hydralase (periplasmic) (EC 3.4.19.13), encoded by Ggt1. Rhea 28807, 28808; KEGG R00494; MetaNetX MNXR100136.
- L-Cysteinylglycine + L-Glutamate => Reduced Glutathione + H2O in the cytoplasm. Glutathione hydralase (periplasmic) (reversible) (EC 3.4.19.13), encoded by Ggt1. Rhea 28807, 28808; KEGG R00494; MetaNetX MNXR100136.
- Reduced Glutathione + H2O => L-Cysteinylglycine + L-Glutamate in the cytoplasm. Glutathione hydralase (periplasmic) (EC 3.4.19.13), encoded by Ggt7. Rhea 28807, 28808; KEGG R00494; MetaNetX MNXR100136.
- L-Cysteinylglycine + L-Glutamate => Reduced Glutathione + H2O in the cytoplasm. Glutathione hydralase (periplasmic) (reversible) (EC 3.4.19.13), encoded by Ggt7. Rhea 28807, 28808; KEGG R00494; MetaNetX MNXR100136.
- Reduced Glutathione + H2O => L-Cysteinylglycine + L-Glutamate in the cytoplasm. Glutathione hydralase (periplasmic) (EC 3.4.19.13), encoded by Ggt6 and Ggt1. Rhea 28807, 28808; KEGG R00494; MetaNetX MNXR100136.
- L-Cysteinylglycine + L-Glutamate => Reduced Glutathione + H2O in the cytoplasm. Glutathione hydralase (periplasmic) (reversible) (EC 3.4.19.13), encoded by Ggt6 and Ggt1. Rhea 28807, 28808; KEGG R00494; MetaNetX MNXR100136.
- ATP [cytoplasm] + Reduced Glutathione [cytoplasm] + H2O [cytoplasm] => ADP [cytoplasm] + Reduced Glutathione [mitochondrion] + H+ [cytoplasm] + Orthophosphate [cytoplasm]. Glutathione transport into mitochondria, no gene assigned. Rhea 29787, 29788; MetaNetX MNXR100447.
- 2 Reduced Glutathione + NAD+ => Glutathione Disulfide (Oxidized Glutathione) + H+ + NADH in the mitochondrion. Glutathione-disulfide reductase, mitochondria (reversible) (EC 1.8.1.7), encoded by Gsr. KEGG R00094; MetaNetX MNXR100097.
- Glutathione Disulfide (Oxidized Glutathione) + H+ + NADH => 2 Reduced Glutathione + NAD+ in the mitochondrion. Glutathione-disulfide reductase, mitochondria (EC 1.8.1.7), encoded by Gsr. KEGG R00094; MetaNetX MNXR100097.
- 2 Reduced Glutathione + Hydrogen Peroxide => Glutathione Disulfide (Oxidized Glutathione) + 2 H2O in the mitochondrion. Glutathione peroxidase  mitochondria (EC 1.11.1.9), encoded by Prdx3. Rhea 16833, 16834; KEGG R00274; MetaNetX MNXR100446.
- 2 Reduced Glutathione + Hydrogen Peroxide => Glutathione Disulfide (Oxidized Glutathione) + 2 H2O in the mitochondrion. Glutathione peroxidase  mitochondria (EC 1.11.1.9), encoded by Gpx4. Rhea 16833, 16834; KEGG R00274; MetaNetX MNXR100446.
- 2 Reduced Glutathione + Hydrogen Peroxide => Glutathione Disulfide (Oxidized Glutathione) + 2 H2O in the mitochondrion. Glutathione peroxidase  mitochondria (EC 1.11.1.9), encoded by Gpx1. Rhea 16833, 16834; KEGG R00274; MetaNetX MNXR100446.
- L-Alanine [cytoplasm] + Reduced Glutathione [cytoplasm] => L-Cysteinylglycine [extracellular] + 5-L-Glutamyl-L-Alanine [extracellular]. G-glutamyltransferase (e), encoded by Ggt1. MetaNetX MNXR100452.
- L-Cysteinylglycine + H2O => L-Cysteine + Glycine in the extracellular. Alanyl aminopeptidase (cys-gly) (e) (EC 3.4.11.1, 3.4.11.2, 3.4.11.23, 3.4.13.-, 3.4.13.18), encoded by Anpep. Rhea 28783, 28784; KEGG R00899; MetaNetX MNXR95828.
- L-Cysteinylglycine + L-Glutamate => Reduced Glutathione + H2O in the extracellular. Gamma glutamyltransferase (reversible) (EC 3.4.19.13), encoded by Ggt5. Rhea 28807, 28808; KEGG R00494; MetaNetX MNXR100136.
- Reduced Glutathione + H2O => L-Cysteinylglycine + L-Glutamate in the extracellular. Gamma glutamyltransferase (EC 3.4.19.13), encoded by Ggt5. Rhea 28807, 28808; KEGG R00494; MetaNetX MNXR100136.
- L-Cysteinylglycine + L-Glutamate => Reduced Glutathione + H2O in the extracellular. Gamma glutamyltransferase (reversible) (EC 3.4.19.13), encoded by Ggt1. Rhea 28807, 28808; KEGG R00494; MetaNetX MNXR100136.
- Reduced Glutathione + H2O => L-Cysteinylglycine + L-Glutamate in the extracellular. Gamma glutamyltransferase (EC 3.4.19.13), encoded by Ggt1. Rhea 28807, 28808; KEGG R00494; MetaNetX MNXR100136.
- L-Cysteinylglycine + L-Glutamate => Reduced Glutathione + H2O in the extracellular. Gamma glutamyltransferase (reversible) (EC 3.4.19.13), encoded by Ggt7. Rhea 28807, 28808; KEGG R00494; MetaNetX MNXR100136.
- Reduced Glutathione + H2O => L-Cysteinylglycine + L-Glutamate in the extracellular. Gamma glutamyltransferase (EC 3.4.19.13), encoded by Ggt7. Rhea 28807, 28808; KEGG R00494; MetaNetX MNXR100136.
- L-Cysteinylglycine + L-Glutamate => Reduced Glutathione + H2O in the extracellular. Gamma glutamyltransferase (reversible) (EC 3.4.19.13), encoded by Ggt6. Rhea 28807, 28808; KEGG R00494; MetaNetX MNXR100136.
- Reduced Glutathione + H2O => L-Cysteinylglycine + L-Glutamate in the extracellular. Gamma glutamyltransferase (EC 3.4.19.13), encoded by Ggt6. Rhea 28807, 28808; KEGG R00494; MetaNetX MNXR100136.
- L-Cysteinylglycine + L-Glutamate => Reduced Glutathione + H2O in the extracellular. Gamma glutamyltransferase (reversible) (EC 3.4.19.13), encoded by Ggt5. Rhea 28807, 28808; KEGG R00494; MetaNetX MNXR100136.
- Reduced Glutathione + H2O => L-Cysteinylglycine + L-Glutamate in the extracellular. Gamma glutamyltransferase (EC 3.4.19.13), encoded by Ggt5. Rhea 28807, 28808; KEGG R00494; MetaNetX MNXR100136.
- L-Cysteinylglycine + L-Glutamate => Reduced Glutathione + H2O in the extracellular. Gamma glutamyltransferase (reversible) (EC 3.4.19.13), encoded by Ggt1. Rhea 28807, 28808; KEGG R00494; MetaNetX MNXR100136.
- Reduced Glutathione + H2O => L-Cysteinylglycine + L-Glutamate in the extracellular. Gamma glutamyltransferase (EC 3.4.19.13), encoded by Ggt1. Rhea 28807, 28808; KEGG R00494; MetaNetX MNXR100136.
- L-Cysteinylglycine + L-Glutamate => Reduced Glutathione + H2O in the extracellular. Gamma glutamyltransferase (reversible) (EC 3.4.19.13), encoded by Ggt7. Rhea 28807, 28808; KEGG R00494; MetaNetX MNXR100136.
- Reduced Glutathione + H2O => L-Cysteinylglycine + L-Glutamate in the extracellular. Gamma glutamyltransferase (EC 3.4.19.13), encoded by Ggt7. Rhea 28807, 28808; KEGG R00494; MetaNetX MNXR100136.
- L-Cysteinylglycine + L-Glutamate => Reduced Glutathione + H2O in the extracellular. Gamma glutamyltransferase (reversible) (EC 3.4.19.13), encoded by Ggt6 and Ggt1. Rhea 28807, 28808; KEGG R00494; MetaNetX MNXR100136.
- Reduced Glutathione + H2O => L-Cysteinylglycine + L-Glutamate in the extracellular. Gamma glutamyltransferase (EC 3.4.19.13), encoded by Ggt6 and Ggt1. Rhea 28807, 28808; KEGG R00494; MetaNetX MNXR100136.
- 2 Reduced Glutathione + Hydrogen Peroxide => Glutathione Disulfide (Oxidized Glutathione) + 2 H2O in the extracellular. Glutathione peroxidase (EC 1.11.1.9), encoded by Gpx3. Rhea 16833, 16834; KEGG R00274; MetaNetX MNXR100446.
- 2 Reduced Glutathione + Hydrogen Peroxide => Glutathione Disulfide (Oxidized Glutathione) + 2 H2O in the extracellular. Glutathione peroxidase (EC 1.11.1.9), encoded by Gpx6. Rhea 16833, 16834; KEGG R00274; MetaNetX MNXR100446.
- 2 Reduced Glutathione + Hydrogen Peroxide => Glutathione Disulfide (Oxidized Glutathione) + 2 H2O in the extracellular. Glutathione peroxidase (EC 1.11.1.9), encoded by Gpx7. Rhea 16833, 16834; KEGG R00274; MetaNetX MNXR100446.
- 2 Reduced Glutathione + Hydrogen Peroxide => Glutathione Disulfide (Oxidized Glutathione) + 2 H2O in the extracellular. Glutathione peroxidase (EC 1.11.1.9), encoded by Gpx2. Rhea 16833, 16834; KEGG R00274; MetaNetX MNXR100446.
- 2 Reduced Glutathione + Hydrogen Peroxide => Glutathione Disulfide (Oxidized Glutathione) + 2 H2O in the extracellular. Glutathione peroxidase (EC 1.11.1.9), encoded by Gpx1. Rhea 16833, 16834; KEGG R00274; MetaNetX MNXR100446.
- 5-L-Glutamyl-L-Alanine [extracellular] => 5-Oxoprolinate [cytoplasm] + L-Alanine [cytoplasm]. Gamma-glutamylcyclotransferase, encoded by Ggct. MetaNetX MNXR143124.
- 5-Oxoprolinate + ATP + 2 H2O => ADP + L-Glutamate + H+ + Orthophosphate in the cytoplasm. 5-Oxoproline amidohydrolase (ATP-hydrolysing) (ir) (EC 3.5.2.9), encoded by Oplah. Rhea 10348, 10349; KEGG R00251; MetaNetX MNXR138674.
- Gamma-L-Glutamyl-L-Cysteine => 5-Oxoprolinate + L-Cysteine in the cytoplasm. (5-L-Glutamyl)-L-amino-acid 5-glutamyltransferase (cyclizing) Glutathione metabolism EC:2.3.2.4, encoded by Ggct. KEGG R02743; MetaNetX MNXR139137.

Genes: Anpep, Gsr, Ggct, Ggt5, Ggt1, Ggt7, Ggt6, Gclc, Gclm, Gpx3, Gpx6, Gpx7, Gpx2, Gpx1, Prdx2, Prdx1, Gpx4, Prdx3, Gss, Oplah